gapseq_com (YunliEricHsieh/IMIC): Reactions with no subsystem (part 39 of 102)
Organism: an organism or community that the file does not name
28846 reactions and 7829 genes.

- MNXM1104890 + MNXM736913 -> MNXM1102128 + MNXM9851 in the cytosol_7. MNXR108836_c7, encoded by HLX49_RS02435 and HLX49_RS02440.
- MNXM1102128 + MNXM11141 -> MNXM1104890 + MNXM729654 in the cytosol_7. MNXR111816_c7_r, encoded by HLX49_RS00220 and HLX49_RS00215.
- MNXM1104890 + MNXM2673 -> MNXM1102128 + MNXM1103684 in the cytosol_7. MNXR188972_c7, encoded by HLX49_RS00440 or HLX49_RS09375.
- MNXM1102128 + MNXM741080 -> MNXM1104890 + MNXM169484 in the cytosol_7. MNXR150200_c7_r, encoded by HLX49_RS00510.
- MNXM1104890 + MNXM735019 -> MNXM1102128 + MNXM7773 in the cytosol_7. MNXR111814_c7, encoded by HLX49_RS14895.
- MNXM1102128 + MNXM741082 -> MNXM1104890 + MNXM169484 in the cytosol_7. MNXR150202_c7_r, encoded by HLX49_RS07165 or HLX49_RS13705 or HLX49_RS14570.
- MNXM1104890 + MNXM729654 -> MNXM1102128 + MNXM11141 in the cytosol_7. MNXR111816_c7, encoded by HLX49_RS04190.
- MNXM1102128 + MNXM10548 -> MNXM1104890 + MNXM162349 in the cytosol_7. MNXR106962_c7_r, encoded by HLX49_RS07030.
- MNXM1104890 + MNXM169484 -> MNXM1102128 + MNXM741080 in the cytosol_7. MNXR150200_c7, encoded by HLX49_RS00065.
- MNXM1102128 + MNXM14692 -> MNXM1104890 + MNXM4356 in the cytosol_7. MNXR112850_c7_r, encoded by HLX49_RS00955 or HLX49_RS10760.
- MNXM1104890 + MNXM169484 -> MNXM1102128 + MNXM741082 in the cytosol_7. MNXR150202_c7, encoded by HLX49_RS07075.
- MNXM1102128 + MNXM19914 -> MNXM1 + MNXM1104890 + MNXM4356 in the cytosol_7. MNXR112851_c7_r, no gene assigned.
- MNXM1104890 + MNXM162349 -> MNXM1102128 + MNXM10548 in the cytosol_7. MNXR106962_c7, encoded by HLX49_RS16920.
- H2O + MNXM1104890 -> MNXM1102128 + MNXM1105765 in the cytosol_7. MNXR188956_c7, encoded by HLX49_RS05270.
- H2O + MNXM1104890 -> MNXM1102128 + MNXM728682 in the cytosol_7. MNXR173580_c7, no gene assigned.
- MNXM1104890 + MNXM4356 -> MNXM1102128 + MNXM14692 in the cytosol_7. MNXR112850_c7, encoded by HLX49_RS05270.
- MNXM1 + MNXM1104890 + MNXM4356 -> MNXM1102128 + MNXM19914 in the cytosol_7. MNXR112851_c7, encoded by HLX49_RS07780 or HLX49_RS16155.
- H2O + MNXM1 + MNXM1104207 -> MNXM729302 + MNXM1103104 in the cytosol_7. MNXR190856_c7, encoded by HLX49_RS10180 or HLX49_RS10190.
- MNXM1103428 + MNXM1103104 -> MNXM1 + MNXM1104823 + MNXM1104559 in the cytosol_7. MNXR189906_c7, encoded by HLX49_RS12530.
- 2 H2O + MNXM1 + MNXM6272 -> MNXM741173 + MNXM729302 in the cytosol_7. MNXR145816_c7, encoded by HLX49_RS09490.
- MNXM3 + MNXM729302 + MNXM1108206 -> 2 MNXM1 + MNXM11 + MNXM728294 + MNXM1107821 in the cytosol_7. MNXR96060_c7, encoded by HLX49_RS02180.
- H2O + MNXM1107821 -> MNXM729302 + MNXM1108206 in the cytosol_7. MNXR192440_c7, encoded by HLX49_RS11090 or HLX49_RS15225.
- H2O + MNXM735438 + MNXM1108206 -> MNXM732620 + MNXM729302 + MNXM46 in the cytosol_7. MNXR154806_c7, encoded by HLX49_RS12915.
- MNXM46 + MNXM696 -> MNXM1108206 + MNXM737312 in the cytosol_7. MNXR147400_c7, encoded by HLX49_RS09910.
- MNXM3 + MNXM1108206 -> MNXM40333 + MNXM1177 in the cytosol_7. MNXR96085_c7, encoded by HLX49_RS00845.
- MNXM40333 + MNXM1177 -> MNXM3 + MNXM1108206 in the cytosol_7. MNXR96085_c7_r, no gene assigned.
- MNXM735438 + MNXM1108206 -> MNXM1 + MNXM732620 + MNXM599 in the cytosol_7. MNXR96094_c7, encoded by HLX49_RS05485 or HLX49_RS11920.
- MNXM1 + MNXM1024 + MNXM263 -> MNXM13 + MNXM740469 in the cytosol_7. MNXR145849_c7, encoded by HLX49_RS11605.
- MNXM1 + MNXM727276 + MNXM740469 -> MNXM1277 + MNXM1104451 in the cytosol_7. MNXR145034_c7_r, encoded by HLX49_RS01170.
- MNXM1 + MNXM1105937 + MNXM1104451 -> MNXM1105762 + MNXM13 + MNXM1104270 in the cytosol_7. MNXR192595_c7, encoded by HLX49_RS01000 or HLX49_RS00770 or HLX49_RS00710 or HLX49_RS02945 or HLX49_RS06010 or HLX49_RS05990 or HLX49_RS06195 or HLX49_RS12535 or HLX49_RS12975 or HLX49_RS14125 or HLX49_RS14525.
- MNXM1105762 + MNXM1104270 -> MNXM1 + MNXM1105937 + MNXM1104300 in the cytosol_7. MNXR192395_c7, encoded by HLX49_RS02000.
- 4 MNXM1 + MNXM3 + MNXM60 + MNXM1104300 -> MNXM9 + MNXM40333 + MNXM1104259 in the cytosol_7. MNXR150454_c7, encoded by HLX49_RS05270.
- MNXM40333 + MNXM1280 -> MNXM3 + MNXM741173 in the cytosol_7. MNXR100277_c7_r, encoded by HLX49_RS09770.
- MNXM3 + MNXM56896 -> MNXM40333 + MNXM92861 in the cytosol_7. MNXR106405_c7, no gene assigned.
- MNXM40333 + MNXM1103553 -> MNXM3 + MNXM1103285 in the cytosol_7. MNXR190718_c7_r, encoded by HLX49_RS12915.
- MNXM9 + MNXM1103285 + MNXM1104182 -> MNXM1 + MNXM727276 + MNXM1103553 + MNXM1747 in the cytosol_7. MNXR188279_c7_r, encoded by HLX49_RS01000 or HLX49_RS00770 or HLX49_RS00710 or HLX49_RS02945 or HLX49_RS06010 or HLX49_RS05990 or HLX49_RS06195 or HLX49_RS12535 or HLX49_RS12975 or HLX49_RS14125 or HLX49_RS14525.
- H2O + MNXM1103553 -> MNXM1 + MNXM1103590 in the cytosol_7. MNXR189537_c7, encoded by HLX49_RS07280.
- H2O + MNXM1103590 -> MNXM1 + MNXM39 + MNXM1102965 in the cytosol_7. MNXR189541_c7, encoded by HLX49_RS13005 or HLX49_RS16250.
- MNXM1102965 -> MNXM4269 in the cytosol_7. MNXR189060_c7, encoded by HLX49_RS02340 and HLX49_RS03395.
- MNXM4269 -> H2O + MNXM397 in the cytosol_7. MNXR105370_c7, encoded by HLX49_RS03040 or HLX49_RS09490.
- MNXM397 -> MNXM332 + MNXM722720 in the cytosol_7. MNXR141260_c7, encoded by HLX49_RS02945 or HLX49_RS06010 or HLX49_RS05990 or HLX49_RS06195 or HLX49_RS12535 or HLX49_RS12975 or HLX49_RS14125.
- MNXM332 + MNXM722720 -> MNXM397 in the cytosol_7. MNXR141260_c7_r, encoded by HLX49_RS07690.
- 3 H2O + MNXM397 -> 2 MNXM1 + 3 MNXM9 + MNXM730301 in the cytosol_7. MNXR151843_c7, encoded by HLX49_RS00580 or HLX49_RS03045 or HLX49_RS09485 or HLX49_RS10375.
- MNXM1 + MNXM738702 + MNXM1103802 -> MNXM5 + MNXM1105912 in the cytosol_7. MNXR191961_c7, encoded by HLX49_RS02130.
- MNXM8 + MNXM1105912 -> MNXM1 + MNXM10 + MNXM1103802 in the cytosol_7. MNXR189650_c7, encoded by HLX49_RS09425.
- MNXM1 + MNXM10 + MNXM1102150 -> MNXM8 + MNXM1104393 in the cytosol_7. MNXR145716_c7, encoded by HLX49_RS04835.
- H2O + MNXM8 -> 2 MNXM1 + MNXM728294 + MNXM355 in the cytosol_7. MNXR145755_c7, encoded by HLX49_RS15980.
- MNXM1 + MNXM279 -> MNXM13 + MNXM205 in the cytosol_7. MNXR94896_c7, encoded by HLX49_RS15980.
- 2 MNXM1 + 2 MNXM738702 + MNXM1104235 -> MNXM727276 + 2 MNXM5 + MNXM1105057 in the cytosol_7. MNXR145221_c7, encoded by HLX49_RS16485.
- MNXM5 + MNXM1108092 -> MNXM1 + MNXM738702 + MNXM75 in the cytosol_7. MNXR95726_c7, encoded by HLX49_RS00440 or HLX49_RS06915 or HLX49_RS09375.
- MNXM1 + MNXM3 + MNXM736654 -> MNXM40333 + MNXM436 in the cytosol_7. MNXR153326_c7, encoded by HLX49_RS00690 or HLX49_RS04595.
- MNXM40333 + MNXM729018 -> MNXM3 + MNXM735704 in the cytosol_7. MNXR146894_c7_r, encoded by HLX49_RS06005.
- MNXM3 + MNXM311 -> MNXM1 + MNXM40333 + MNXM161 in the cytosol_7. MNXR103361_c7, encoded by HLX49_RS03865 and (HLX49_RS05315 or HLX49_RS15995).
- MNXM1 + MNXM3 + MNXM257 -> MNXM40333 + MNXM152 in the cytosol_7. MNXR97804_c7, encoded by HLX49_RS09945 or HLX49_RS10095 or HLX49_RS16540.
- MNXM3 + MNXM152 -> MNXM40333 + MNXM394 in the cytosol_7. MNXR101937_c7, encoded by HLX49_RS06940.
- MNXM1104207 + MNXM394 -> MNXM1 + MNXM1103302 + MNXM152 in the cytosol_7. MNXR190948_c7, encoded by HLX49_RS00920.
- MNXM1103302 + MNXM740943 -> MNXM66 + MNXM732256 in the cytosol_7. MNXR147433_c7_r, encoded by HLX49_RS11920.
- MNXM66 + MNXM12236 -> MNXM77 + MNXM89812 in the cytosol_7. MNXR135017_c7, no gene assigned.
- H2O + MNXM77 -> MNXM9 + MNXM460 in the cytosol_7. MNXR95764_c7, encoded by HLX49_RS05230 or HLX49_RS14460.
- MNXM1 + MNXM10 + MNXM460 -> MNXM8 + MNXM89612 in the cytosol_7. MNXR100326_c7_r, encoded by HLX49_RS10745.
- MNXM8 + MNXM89612 -> MNXM1 + MNXM10 + MNXM460 in the cytosol_7. MNXR100326_c7, encoded by HLX49_RS10900.
- MNXM1 + MNXM10 + MNXM728706 -> MNXM8 + MNXM728734 in the cytosol_7. MNXR148726_c7, encoded by HLX49_RS00815 or HLX49_RS03160 or HLX49_RS07370 or HLX49_RS07620 or HLX49_RS08420 or HLX49_RS10385 or HLX49_RS10390 or HLX49_RS11755.
- MNXM1 + MNXM728734 + MNXM731940 -> MNXM13 + MNXM728607 + MNXM740696 in the cytosol_7. MNXR149053_c7, encoded by HLX49_RS07975.
- MNXM1 + MNXM738702 + MNXM728607 -> MNXM5 + MNXM733050 in the cytosol_7. MNXR152676_c7_r, encoded by HLX49_RS00115 or HLX49_RS01520 or HLX49_RS04115 or HLX49_RS11040 or HLX49_RS14570.
- MNXM5 + MNXM1105858 -> MNXM1 + MNXM738702 + MNXM1104491 in the cytosol_7. MNXR192434_c7, encoded by HLX49_RS15995.
- MNXM1 + MNXM738702 + MNXM1104491 -> MNXM5 + MNXM1105858 in the cytosol_7. MNXR192434_c7_r, encoded by HLX49_RS06035.
- MNXM1105858 -> MNXM1105856 in the cytosol_7. MNXR191107_c7, encoded by HLX49_RS10600.
- MNXM1105856 -> MNXM1105858 in the cytosol_7. MNXR191107_c7_r, encoded by HLX49_RS03905.
- H2O + MNXM1105858 -> MNXM9 + MNXM1105941 in the cytosol_7. MNXR180438_c7, encoded by HLX49_RS03375.
- MNXM8 + MNXM1105941 -> MNXM1 + MNXM10 + MNXM1102164 in the cytosol_7. MNXR189677_c7, encoded by HLX49_RS02355.
- MNXM1 + MNXM10 + MNXM728724 -> MNXM8 + MNXM728548 in the cytosol_7. MNXR149084_c7, encoded by HLX49_RS00815 or HLX49_RS03160 or HLX49_RS07370 or HLX49_RS07620 or HLX49_RS08420 or HLX49_RS10385 or HLX49_RS10390 or HLX49_RS11755.
- MNXM1 + MNXM728548 + MNXM731940 -> MNXM13 + MNXM728603 + MNXM740696 in the cytosol_7. MNXR149091_c7, encoded by HLX49_RS04480 or HLX49_RS11040 or HLX49_RS13705.
- MNXM1 + MNXM738702 + MNXM728603 -> MNXM5 + MNXM733097 in the cytosol_7. MNXR152666_c7_r, encoded by HLX49_RS08770.
- MNXM5 + MNXM89612 -> MNXM1 + MNXM738702 + MNXM435 in the cytosol_7. MNXR95711_c7, encoded by HLX49_RS10670.
- MNXM1 + MNXM738702 + MNXM953 -> MNXM727276 + MNXM5 + MNXM2283 in the cytosol_7. MNXR107385_c7, encoded by HLX49_RS06940.
- H2O + MNXM8 + MNXM2283 -> 2 MNXM1 + MNXM10 + MNXM726760 in the cytosol_7. MNXR111076_c7, encoded by HLX49_RS13785 or HLX49_RS14670.
- MNXM1 + MNXM10 + MNXM728708 -> MNXM8 + MNXM726235 in the cytosol_7. MNXR148945_c7, encoded by HLX49_RS00815 or HLX49_RS03160 or HLX49_RS07370 or HLX49_RS07620 or HLX49_RS08420 or HLX49_RS10385 or HLX49_RS10390 or HLX49_RS11755.
- MNXM1 + MNXM726235 + MNXM731940 -> MNXM13 + MNXM728615 + MNXM740696 in the cytosol_7. MNXR148953_c7, encoded by HLX49_RS14570.
- MNXM1 + MNXM738702 + MNXM728615 -> MNXM5 + MNXM728567 in the cytosol_7. MNXR152663_c7_r, no gene assigned.
- MNXM727276 + MNXM5 + MNXM1017 -> MNXM1 + MNXM738702 + MNXM1104300 in the cytosol_7. MNXR147171_c7, encoded by HLX49_RS16335.
- MNXM1 + MNXM10 + MNXM1104300 -> MNXM727276 + MNXM8 + MNXM1017 in the cytosol_7. MNXR153111_c7_r, encoded by HLX49_RS09310.
- MNXM727276 + MNXM8 + MNXM1017 -> MNXM1 + MNXM10 + MNXM1104300 in the cytosol_7. MNXR153111_c7, encoded by HLX49_RS14030.
- MNXM1 + MNXM10 + MNXM728591 -> MNXM8 + MNXM728540 in the cytosol_7. MNXR149066_c7, encoded by HLX49_RS00815 or HLX49_RS03160 or HLX49_RS07370 or HLX49_RS07620 or HLX49_RS08420 or HLX49_RS10385 or HLX49_RS10390 or HLX49_RS11755.
- MNXM1 + MNXM728540 + MNXM731940 -> MNXM13 + MNXM728595 + MNXM740696 in the cytosol_7. MNXR149073_c7, encoded by HLX49_RS00815 or HLX49_RS03160 or HLX49_RS07370 or HLX49_RS07620 or HLX49_RS08420 or HLX49_RS10385 or HLX49_RS10390 or HLX49_RS11760.
- MNXM1 + MNXM738702 + MNXM728595 -> MNXM5 + MNXM728731 in the cytosol_7. MNXR152656_c7, encoded by HLX49_RS02090.
- MNXM5 + MNXM1102150 -> MNXM738702 + MNXM511 in the cytosol_7. MNXR188456_c7, encoded by HLX49_RS04905 and HLX49_RS04910.
- H2O + MNXM511 -> MNXM1 + MNXM1102376 in the cytosol_7. MNXR188454_c7, encoded by HLX49_RS01410.
- H2O + MNXM1102376 -> MNXM1 + MNXM39 + MNXM1103936 in the cytosol_7. MNXR191095_c7, encoded by HLX49_RS12280 and HLX49_RS14200.
- MNXM3 + MNXM741173 + MNXM1103936 -> MNXM1 + MNXM9 + MNXM40333 + MNXM1103840 in the cytosol_7. MNXR144502_c7, encoded by HLX49_RS12415.
- MNXM1 + MNXM738702 + MNXM617 -> MNXM5 + MNXM281 in the cytosol_7. MNXR97400_c7, encoded by HLX49_RS06940.
- MNXM8 + MNXM281 -> MNXM1 + MNXM10 + MNXM617 in the cytosol_7. MNXR97399_c7, encoded by HLX49_RS01180.
- MNXM1 + MNXM10 + MNXM728716 -> MNXM8 + MNXM728621 in the cytosol_7. MNXR149056_c7, encoded by HLX49_RS00815 or HLX49_RS03160 or HLX49_RS07370 or HLX49_RS07620 or HLX49_RS08420 or HLX49_RS10385 or HLX49_RS10390 or HLX49_RS11755.
- MNXM1 + MNXM728621 + MNXM731940 -> MNXM13 + MNXM728611 + MNXM740696 in the cytosol_7. MNXR149063_c7, encoded by HLX49_RS03805 or HLX49_RS05060 or HLX49_RS05935 or HLX49_RS15910 or HLX49_RS16955.
- MNXM1 + MNXM738702 + MNXM728611 -> MNXM5 + MNXM725897 in the cytosol_7. MNXR152680_c7_r, encoded by HLX49_RS02770 or HLX49_RS16515.
- H2O + MNXM5 + MNXM577 -> 2 MNXM1 + MNXM738702 + MNXM164 in the cytosol_7. MNXR106904_c7, encoded by HLX49_RS11605.
- MNXM3 + MNXM727276 + MNXM164 -> MNXM11 + MNXM728294 + MNXM1104715 in the cytosol_7. MNXR190728_c7, encoded by HLX49_RS11605.
- MNXM1 + MNXM11 + MNXM100 -> MNXM83 + MNXM132 in the cytosol_7. MNXR97512_c7_r, encoded by HLX49_RS09535.
- MNXM83 + MNXM132 -> MNXM1 + MNXM11 + MNXM100 in the cytosol_7. MNXR97512_c7, encoded by HLX49_RS06650.
- MNXM83 + MNXM100 -> MNXM1 + MNXM1103344 + MNXM11 in the cytosol_7. MNXR191085_c7, encoded by HLX49_RS16485.
- MNXM1103344 + 5 MNXM83 -> 5 MNXM11 + MNXM811 in the cytosol_7. MNXR188567_c7, encoded by (HLX49_RS00190 or HLX49_RS06015 or HLX49_RS10345 or HLX49_RS16750) and (HLX49_RS13680 or HLX49_RS16745).
- MNXM11 + MNXM1103300 -> MNXM3 + MNXM1108016 in the cytosol_7. MNXR188513_c7_r, encoded by HLX49_RS16740.
- MNXM3 + MNXM1108016 -> MNXM11 + MNXM1103300 in the cytosol_7. MNXR188513_c7, encoded by HLX49_RS06735 or HLX49_RS07480 or HLX49_RS12530.
- H2O + MNXM1103300 -> 2 MNXM1 + MNXM728294 + MNXM1108016 in the cytosol_7. MNXR190936_c7, encoded by HLX49_RS04565.
- H2O + MNXM1108016 -> MNXM9 + MNXM1102169 in the cytosol_7. MNXR188523_c7, encoded by HLX49_RS15980.
- MNXM9 + MNXM1102169 -> MNXM1 + MNXM1103205 + MNXM274 in the cytosol_7. MNXR188521_c7, encoded by HLX49_RS06440.
- MNXM168 + MNXM1103205 -> MNXM9 + MNXM1105760 in the cytosol_7. MNXR133777_c7_r, encoded by HLX49_RS00955 or HLX49_RS10760.
- MNXM3 + MNXM1105760 -> MNXM1 + MNXM40333 + MNXM728294 in the cytosol_7. MNXR190585_c7, encoded by HLX49_RS15995.
- MNXM1 + MNXM738702 + MNXM310 -> MNXM5 + MNXM732880 in the cytosol_7. MNXR145409_c7, encoded by HLX49_RS06005.
- MNXM5 + MNXM726662 -> MNXM1 + MNXM738702 + MNXM730221 in the cytosol_7. MNXR143465_c7, encoded by HLX49_RS00585.
- H2O + MNXM1 + MNXM741299 -> MNXM496 in the cytosol_7. MNXR145318_c7, encoded by HLX49_RS16485.
- H2O + MNXM496 -> MNXM741173 + MNXM1231 in the cytosol_7. MNXR99593_c7, encoded by HLX49_RS05290.
- MNXM3 + MNXM741173 -> MNXM40333 + MNXM1280 in the cytosol_7. MNXR100277_c7, encoded by HLX49_RS15415.
- MNXM1 + MNXM738702 + MNXM1280 -> MNXM9 + MNXM5 + MNXM1093051 in the cytosol_7. MNXR99896_c7, encoded by HLX49_RS10680.
- MNXM1093051 -> H2O + MNXM1 + MNXM1105060 in the cytosol_7. MNXR153703_c7, encoded by HLX49_RS01435.
- MNXM1 + MNXM73 + MNXM735704 -> MNXM23 + MNXM729018 in the cytosol_7. MNXR147613_c7, encoded by HLX49_RS06440.
- MNXM23 + MNXM282 -> MNXM1105732 + MNXM434 in the cytosol_7. MNXR109738_c7, encoded by HLX49_RS01385.
- H2O + MNXM8 + MNXM1105732 -> MNXM1 + MNXM10 + MNXM23 + MNXM729302 in the cytosol_7. MNXR154530_c7, encoded by HLX49_RS04905 and HLX49_RS04910.
- MNXM1 + MNXM10 + MNXM733433 -> MNXM8 + MNXM728618 in the cytosol_7. MNXR149075_c7, encoded by HLX49_RS00815 or HLX49_RS03160 or HLX49_RS07370 or HLX49_RS07620 or HLX49_RS08420 or HLX49_RS10385 or HLX49_RS10390 or HLX49_RS07775 or HLX49_RS07780 or HLX49_RS16155.
- MNXM1 + MNXM728618 + MNXM731940 -> MNXM13 + MNXM728599 + MNXM740696 in the cytosol_7. MNXR149081_c7, encoded by HLX49_RS05480.
- MNXM1 + MNXM738702 + MNXM728599 -> MNXM5 + MNXM733306 in the cytosol_7. MNXR152659_c7_r, encoded by HLX49_RS09335.
- MNXM5 + MNXM732052 -> MNXM1 + MNXM738702 + MNXM392 in the cytosol_7. MNXR100336_c7, encoded by HLX49_RS14455.
- MNXM1 + MNXM3 + MNXM727276 + MNXM1747 -> MNXM9 + MNXM40333 + MNXM1104182 in the cytosol_7. MNXR188281_c7, no gene assigned.
- MNXM9 + MNXM40333 + MNXM1104182 -> MNXM1 + MNXM3 + MNXM727276 + MNXM1747 in the cytosol_7. MNXR188281_c7_r, encoded by HLX49_RS00955 or HLX49_RS10760.
- MNXM1 + MNXM727276 + MNXM1103553 + MNXM1747 -> MNXM9 + MNXM1103285 + MNXM1104182 in the cytosol_7. MNXR188279_c7, encoded by HLX49_RS00850 or HLX49_RS00780 or HLX49_RS09500 or HLX49_RS09495 or HLX49_RS10370.
- MNXM25 + MNXM1104182 -> MNXM1 + MNXM1104774 + MNXM1747 in the cytosol_7. MNXR107488_c7_r, encoded by HLX49_RS06940.
- MNXM1104774 + MNXM731593 -> MNXM25 + MNXM1104235 in the cytosol_7. MNXR107306_c7, encoded by HLX49_RS01000 or HLX49_RS02945 or HLX49_RS06010 or HLX49_RS05990 or HLX49_RS06195 or HLX49_RS12535 or HLX49_RS12975 or HLX49_RS14125.
- MNXM1104235 -> H2O + MNXM1137668 in the cytosol_7. MNXR195397_c7, encoded by HLX49_RS06735.
- H2O + MNXM1137668 -> MNXM1104235 in the cytosol_7. MNXR195397_c7_r, encoded by HLX49_RS03375.
- MNXM25 + MNXM1104235 -> MNXM1104774 + MNXM731593 in the cytosol_7. MNXR107306_c7_r, encoded by HLX49_RS06735 or HLX49_RS07480 or HLX49_RS12530.
- MNXM1 + MNXM1104774 + MNXM1747 -> MNXM25 + MNXM1104182 in the cytosol_7. MNXR107488_c7, encoded by HLX49_RS10600.
- MNXM1 + MNXM25 + MNXM729663 -> MNXM738068 + MNXM820 in the cytosol_7. MNXR147683_c7, encoded by HLX49_RS07155 or HLX49_RS13685 or HLX49_RS16740.
- H2O + MNXM738068 -> MNXM1 + MNXM23 + MNXM729302 + MNXM124865 in the cytosol_7. MNXR96994_c7, encoded by HLX49_RS06380 or HLX49_RS08325.
- MNXM124865 + MNXM820 -> MNXM25 + MNXM123 in the cytosol_7. MNXR104382_c7, encoded by HLX49_RS10600.
- H2O + MNXM123 -> MNXM1 + MNXM729302 + MNXM159 + MNXM124865 in the cytosol_7. MNXR106902_c7, encoded by HLX49_RS02960.
- MNXM1 + MNXM124865 + MNXM1105116 -> MNXM727657 + MNXM738067 in the cytosol_7. MNXR147878_c7_r, encoded by HLX49_RS06010.
- MNXM727657 + MNXM738067 -> MNXM1 + MNXM124865 + MNXM1105116 in the cytosol_7. MNXR147878_c7, encoded by HLX49_RS01000 or HLX49_RS00770 or HLX49_RS00710 or HLX49_RS02945 or HLX49_RS06010 or HLX49_RS05990 or HLX49_RS06195 or HLX49_RS12535 or HLX49_RS12975 or HLX49_RS14125.
- MNXM741173 + MNXM1105116 -> H2O + MNXM11629 in the cytosol_7. MNXR105361_c7, encoded by HLX49_RS03430.
- H2O + MNXM11629 -> MNXM741173 + MNXM1105116 in the cytosol_7. MNXR105361_c7_r, encoded by HLX49_RS14440.
- MNXM1 + MNXM741173 + MNXM1105116 -> H2O + MNXM13 + MNXM1104882 in the cytosol_7. MNXR105362_c7, encoded by HLX49_RS08410.
- H2O + MNXM1104882 -> MNXM741173 + MNXM4482 in the cytosol_7. MNXR108560_c7_r, encoded by HLX49_RS00955 or HLX49_RS10760.
- MNXM741173 + MNXM4482 -> H2O + MNXM1104882 in the cytosol_7. MNXR108560_c7, encoded by HLX49_RS04330.
- H2O + MNXM741173 + MNXM8 -> MNXM1 + MNXM10 + MNXM729302 + MNXM20 in the cytosol_7. MNXR144972_c7, encoded by HLX49_RS15980.
- MNXM1 + MNXM10 + MNXM728711 -> MNXM8 + MNXM728536 in the cytosol_7. MNXR149092_c7, encoded by HLX49_RS00815 or HLX49_RS03160 or HLX49_RS07370 or HLX49_RS07620 or HLX49_RS08420 or HLX49_RS10385 or HLX49_RS10390 or HLX49_RS07775 or HLX49_RS07780 or HLX49_RS16155.
- MNXM8 + MNXM738702 -> MNXM10 + MNXM5 in the cytosol_7. MNXR101898_c7, encoded by HLX49_RS16485.
- MNXM1 + MNXM10 + MNXM12236 -> MNXM8 + MNXM89812 in the cytosol_7. MNXR135020_c7, encoded by HLX49_RS09375.
- H2O + MNXM8 + MNXM310 -> 2 MNXM1 + MNXM10 + MNXM23 in the cytosol_7. MNXR106430_c7, encoded by HLX49_RS00805 and HLX49_RS13965 and HLX49_RS13970.
- MNXM1 + MNXM10 + MNXM162559 -> MNXM8 + MNXM729096 in the cytosol_7. MNXR147290_c7, encoded by HLX49_RS00955 or HLX49_RS10760.
- MNXM8 + MNXM1107192 -> MNXM1 + MNXM10 + MNXM46 in the cytosol_7. MNXR101439_c7, encoded by HLX49_RS15840.
- MNXM1 + MNXM10 + MNXM1103776 -> MNXM8 + MNXM1104726 in the cytosol_7. MNXR188207_c7, encoded by (HLX49_RS11470 or HLX49_RS13680 or HLX49_RS16745) and HLX49_RS13675.
- MNXM1104726 -> H2O + MNXM1104173 in the cytosol_7. MNXR105373_c7, encoded by HLX49_RS03040 or HLX49_RS09490.
- H2O + MNXM1104173 -> MNXM1104726 in the cytosol_7. MNXR105373_c7_r, encoded by HLX49_RS06735.
- H2O + MNXM8 + MNXM736417 -> 2 MNXM1 + MNXM10 + MNXM39 in the cytosol_7. MNXR95732_c7, encoded by HLX49_RS14175 and HLX49_RS14170.
- MNXM1 + MNXM10 + MNXM740100 -> MNXM8 + MNXM376 in the cytosol_7. MNXR133773_c7, encoded by HLX49_RS02090.
- MNXM8 + MNXM731835 -> MNXM1 + MNXM10 + MNXM23 in the cytosol_7. MNXR101040_c7, encoded by HLX49_RS05290.
- MNXM1 + MNXM10 + MNXM728719 -> MNXM8 + MNXM6439 in the cytosol_7. MNXR150064_c7, encoded by HLX49_RS00580 or HLX49_RS03045 or HLX49_RS09485 or HLX49_RS10375.
- H2O + MNXM6439 -> MNXM1 + MNXM740696 + MNXM236 in the cytosol_7. MNXR150166_c7, encoded by HLX49_RS16000.
- MNXM1 + MNXM727276 + MNXM1103428 + MNXM1747 -> MNXM9 + MNXM1104559 + MNXM1104182 in the cytosol_7. MNXR147650_c7, encoded by HLX49_RS09420.
- MNXM9 + MNXM1101977 -> MNXM168 + MNXM1103415 in the cytosol_7. MNXR188451_c7, encoded by HLX49_RS04410.
- MNXM1103415 -> MNXM737603 in the cytosol_7. MNXR188460_c7, encoded by HLX49_RS03985.
- MNXM737603 -> MNXM1103415 in the cytosol_7. MNXR188460_c7_r, encoded by HLX49_RS10600.
- MNXM168 + MNXM1103415 -> MNXM9 + MNXM1101977 in the cytosol_7. MNXR188451_c7_r, encoded by HLX49_RS01180.
- MNXM9 + MNXM1105760 -> MNXM168 + MNXM1103205 in the cytosol_7. MNXR133777_c7, encoded by (HLX49_RS11470 or HLX49_RS13675 or HLX49_RS13680 or HLX49_RS16745) and (HLX49_RS13670 or HLX49_RS16735).
- MNXM1103205 + MNXM732487 -> MNXM9 + MNXM1103335 in the cytosol_7. MNXR132656_c7_r, encoded by HLX49_RS03050.
- H2O + MNXM1103335 -> MNXM732487 + MNXM3548 in the cytosol_7. MNXR173242_c7, encoded by HLX49_RS06910.
- MNXM158 + MNXM3548 -> H2O + MNXM1103104 in the cytosol_7. MNXR173147_c7_r, encoded by HLX49_RS00955 or HLX49_RS10760.
- H2O + MNXM1103104 -> MNXM158 + MNXM1108051 in the cytosol_7. MNXR173048_c7, encoded by HLX49_RS05290.
- MNXM1108051 + MNXM174 -> H2O + MNXM1103769 in the cytosol_7. MNXR189024_c7_r, no gene assigned.
- H2O + MNXM1103769 -> MNXM1108051 + MNXM174 in the cytosol_7. MNXR189024_c7, encoded by HLX49_RS00840.
- MNXM1108051 + MNXM1102325 -> H2O + MNXM733458 in the cytosol_7. MNXR189129_c7_r, encoded by HLX49_RS06020 or HLX49_RS06915 or HLX49_RS10355 or HLX49_RS12070.
- H2O + MNXM733458 -> MNXM1108051 + MNXM1102325 in the cytosol_7. MNXR189129_c7, encoded by HLX49_RS00440 or HLX49_RS06915 or HLX49_RS09375.
- MNXM1103205 + MNXM1102325 -> MNXM9 + MNXM733458 in the cytosol_7. MNXR189834_c7_r, encoded by HLX49_RS03185.
- MNXM9 + MNXM733458 -> MNXM1103205 + MNXM1102325 in the cytosol_7. MNXR189834_c7, encoded by HLX49_RS14495.
- MNXM1102325 + MNXM3548 -> H2O + MNXM733458 in the cytosol_7. MNXR173289_c7_r, encoded by HLX49_RS00955 or HLX49_RS10760.
- H2O + MNXM733458 -> MNXM1102325 + MNXM3548 in the cytosol_7. MNXR173289_c7, encoded by HLX49_RS00060.
- MNXM168 + MNXM3548 -> H2O + MNXM1105760 in the cytosol_7. MNXR173173_c7_r, encoded by HLX49_RS08170.
- H2O + MNXM1105760 -> MNXM168 + MNXM1108051 in the cytosol_7. MNXR190591_c7, encoded by HLX49_RS16110.
- MNXM168 + MNXM1108138 -> MNXM9 + MNXM625 in the cytosol_7. MNXR146171_c7_r, encoded by HLX49_RS06020 or HLX49_RS06915 or HLX49_RS10355 or HLX49_RS12070.
- H2O + MNXM1 + MNXM625 -> MNXM729302 + MNXM935 in the cytosol_7. MNXR97076_c7, encoded by HLX49_RS06030.
- MNXM729302 + MNXM337 -> H2O + MNXM1 + MNXM23 + MNXM188 in the cytosol_7. MNXR152986_c7, no gene assigned.
- MNXM3 + MNXM727276 + MNXM188 -> MNXM11 + MNXM728294 + MNXM1182 in the cytosol_7. MNXR106771_c7, encoded by HLX49_RS00955 or HLX49_RS03350 or HLX49_RS06735 or HLX49_RS07480 or HLX49_RS10760.
- MNXM11 + MNXM1104543 -> MNXM3 + MNXM373 in the cytosol_7. MNXR190696_c7_r, encoded by HLX49_RS03675 or HLX49_RS10335 or HLX49_RS11360.
- MNXM3 + MNXM373 -> MNXM11 + MNXM1104543 in the cytosol_7. MNXR190696_c7, encoded by HLX49_RS06010.
- H2O + MNXM1104543 -> 2 MNXM1 + MNXM728294 + MNXM373 in the cytosol_7. MNXR190946_c7, encoded by HLX49_RS16545.
- MNXM1 + MNXM738702 + MNXM728262 -> MNXM5 + MNXM528 in the cytosol_7. MNXR146814_c7, encoded by HLX49_RS01000 or HLX49_RS02945 or HLX49_RS06010 or HLX49_RS05990 or HLX49_RS06195 or HLX49_RS12535 or HLX49_RS12975 or HLX49_RS14125 or HLX49_RS14525.
- H2O + MNXM5 + MNXM371 -> 2 MNXM1 + MNXM738702 + MNXM217 in the cytosol_7. MNXR106982_c7, encoded by HLX49_RS00185.
- H2O + MNXM1 + MNXM704 -> MNXM729302 + MNXM492 in the cytosol_7. MNXR97207_c7, encoded by HLX49_RS01000 or HLX49_RS00770 or HLX49_RS00710 or HLX49_RS02945 or HLX49_RS06010 or HLX49_RS05990 or HLX49_RS06195 or HLX49_RS12535 or HLX49_RS12975 or HLX49_RS14125 or HLX49_RS14525.
- MNXM3 + MNXM492 -> MNXM1 + MNXM40333 + MNXM234 in the cytosol_7. MNXR97817_c7, encoded by HLX49_RS09945 or HLX49_RS10095 or HLX49_RS16540.
- H2O + MNXM1 + MNXM2073 -> MNXM729302 + MNXM737266 in the cytosol_7. MNXR152979_c7, encoded by HLX49_RS00850 or HLX49_RS05980 or HLX49_RS09500 or HLX49_RS09495 or HLX49_RS10370.
- MNXM3 + MNXM729302 + MNXM1104385 -> 3 MNXM1 + MNXM11 + MNXM728294 + MNXM1101285 in the cytosol_7. MNXR188147_c7, encoded by HLX49_RS00440 or HLX49_RS06915 or HLX49_RS09375.
- MNXM1 + MNXM11 + MNXM732256 -> MNXM1103718 + MNXM1107828 in the cytosol_7. MNXR147427_c7_r, no gene assigned.
- MNXM1103718 + MNXM1107828 -> MNXM1 + MNXM11 + MNXM732256 in the cytosol_7. MNXR147427_c7, encoded by HLX49_RS04330.
- MNXM1 + MNXM11 + MNXM728294 + MNXM741216 -> MNXM3 + MNXM76 + MNXM90668 in the cytosol_7. MNXR146618_c7_r, encoded by HLX49_RS14360.
- H2O + MNXM3 + MNXM738804 -> MNXM1 + MNXM9 + MNXM11 + MNXM1102072 in the cytosol_7. MNXR188373_c7, encoded by HLX49_RS03865 and (HLX49_RS05315 or HLX49_RS15995).
- MNXM1102072 + MNXM414 -> MNXM1 + MNXM1102167 + MNXM2152 in the cytosol_7. MNXR110922_c7, encoded by HLX49_RS02415.
- MNXM1102167 + MNXM92449 -> MNXM1102072 + MNXM92324 in the cytosol_7. MNXR108440_c7_r, encoded by HLX49_RS06525.
- MNXM1102072 + MNXM2152 -> MNXM1102167 + MNXM739345 in the cytosol_7. MNXR149828_c7, encoded by HLX49_RS02410.
- MNXM1102072 + MNXM92324 -> MNXM1102167 + MNXM92449 in the cytosol_7. MNXR108440_c7, encoded by HLX49_RS04640.
- 18 MNXM1 + MNXM1102072 + MNXM1104266 + 8 MNXM1106093 + 11 MNXM738702 -> 6 H2O + MNXM1102167 + 9 MNXM727276 + 8 MNXM13 + 11 MNXM5 + MNXM3587 in the cytosol_7. MNXR135538_c7, encoded by HLX49_RS01000 or HLX49_RS00770 or HLX49_RS00710 or HLX49_RS02945 or HLX49_RS06010 or HLX49_RS05990 or HLX49_RS06195 or HLX49_RS12535 or HLX49_RS12975 or HLX49_RS14125 or HLX49_RS14525.
- MNXM5 + MNXM737068 -> MNXM1 + MNXM738702 + MNXM169454 in the cytosol_7. MNXR146762_c7, encoded by HLX49_RS06440.
- MNXM1 + MNXM738702 + MNXM169454 -> MNXM5 + MNXM737068 in the cytosol_7. MNXR146762_c7_r, encoded by HLX49_RS02965 or HLX49_RS09530 or HLX49_RS16255.
- MNXM5 + MNXM740330 -> MNXM1 + MNXM738702 + MNXM461 in the cytosol_7. MNXR107158_c7, encoded by HLX49_RS09545.
- MNXM1 + MNXM730546 -> MNXM13 + MNXM357 in the cytosol_7. MNXR151808_c7, encoded by HLX49_RS00050 or HLX49_RS10945 or HLX49_RS12505.
- MNXM735438 + MNXM357 -> MNXM53799 in the cytosol_7. MNXR104534_c7, encoded by HLX49_RS10675.
- MNXM1 + MNXM738702 + MNXM1562 -> MNXM5 + MNXM4041 in the cytosol_7. MNXR107738_c7, encoded by HLX49_RS07370.
- MNXM5 + MNXM736685 -> MNXM1 + MNXM738702 + MNXM1137670 in the cytosol_7. MNXR192036_c7, encoded by HLX49_RS15980.
- MNXM3 + MNXM1137670 -> MNXM1 + MNXM40333 + MNXM1105858 in the cytosol_7. MNXR191953_c7, encoded by HLX49_RS02860.
- MNXM1105858 -> MNXM1106068 in the cytosol_7. MNXR145962_c7_r, encoded by HLX49_RS02420.
- H2O + MNXM1 + MNXM728946 -> MNXM729302 + MNXM1762 in the cytosol_7. MNXR107828_c7, encoded by HLX49_RS14115.
- 2 H2O + MNXM3 + MNXM1762 -> 2 MNXM1 + MNXM9 + MNXM40333 + MNXM1760 in the cytosol_7. MNXR108009_c7, encoded by HLX49_RS01425 or HLX49_RS10705.
- MNXM1 + MNXM1104774 + MNXM1107725 -> MNXM25 + MNXM163785 in the cytosol_7. MNXR107988_c7, encoded by HLX49_RS00185.
- MNXM25 + MNXM163785 -> MNXM1 + MNXM1104774 + MNXM1107725 in the cytosol_7. MNXR107988_c7_r, encoded by HLX49_RS04570 or HLX49_RS08290.
- MNXM1104774 + MNXM1277 -> MNXM727276 + MNXM735017 in the cytosol_7. MNXR152934_c7, encoded by HLX49_RS14115.
- MNXM727276 + MNXM8 + MNXM305 -> MNXM10 + MNXM13 + MNXM1106156 in the cytosol_7. MNXR188437_c7, encoded by HLX49_RS00285 or HLX49_RS12635.
- MNXM1 + MNXM10 + MNXM5959 -> MNXM8 + MNXM5679 in the cytosol_7. MNXR135777_c7, no gene assigned.
- MNXM1 + MNXM731940 + MNXM5679 -> MNXM13 + MNXM740696 + MNXM6838 in the cytosol_7. MNXR135712_c7, encoded by (HLX49_RS01780 or HLX49_RS02535 or HLX49_RS04980 or HLX49_RS05685 or HLX49_RS12035) and HLX49_RS03360 and HLX49_RS15885 and HLX49_RS15880 and HLX49_RS15875.
- MNXM1 + MNXM738702 + MNXM6838 -> MNXM5 + MNXM5390 in the cytosol_7. MNXR94945_c7, encoded by HLX49_RS01000 or HLX49_RS02945 or HLX49_RS06010 or HLX49_RS05990 or HLX49_RS06195 or HLX49_RS12535 or HLX49_RS12975 or HLX49_RS14125 or HLX49_RS14525.
- MNXM5390 -> H2O + MNXM5960 in the cytosol_7. MNXR94880_c7, encoded by HLX49_RS00980 or HLX49_RS07475 or HLX49_RS12500.
- MNXM1 + MNXM10 + MNXM5960 -> MNXM8 + MNXM1469 in the cytosol_7. MNXR135779_c7, no gene assigned.
- MNXM1 + MNXM731940 + MNXM1469 -> MNXM13 + MNXM740696 + MNXM6839 in the cytosol_7. MNXR135713_c7, encoded by HLX49_RS13735.
- MNXM1 + MNXM738702 + MNXM6839 -> MNXM5 + MNXM6556 in the cytosol_7. MNXR94947_c7, encoded by HLX49_RS00115 or HLX49_RS00905 or HLX49_RS11100 or HLX49_RS15215.
- MNXM5 + MNXM89661 -> MNXM1 + MNXM738702 + MNXM1093495 in the cytosol_7. MNXR191204_c7, encoded by HLX49_RS01000 or HLX49_RS00770 or HLX49_RS00710 or HLX49_RS02945 or HLX49_RS06010 or HLX49_RS05990 or HLX49_RS06195 or HLX49_RS12535 or HLX49_RS12975 or HLX49_RS14125 or HLX49_RS14525.
- MNXM1 + MNXM738702 + MNXM1093495 -> MNXM5 + MNXM89661 in the cytosol_7. MNXR191204_c7_r, no gene assigned.
- MNXM727276 + MNXM5 + MNXM4498 -> MNXM1 + MNXM738702 + MNXM443 in the cytosol_7. MNXR107242_c7, encoded by HLX49_RS10450.
- MNXM1 + MNXM738702 + MNXM1103496 -> MNXM5 + MNXM716 in the cytosol_7. MNXR107872_c7, encoded by HLX49_RS04565.
- H2O + MNXM5 + MNXM422 -> 2 MNXM1 + MNXM738702 + MNXM192 in the cytosol_7. MNXR94991_c7, encoded by (HLX49_RS00855 or HLX49_RS05975) and HLX49_RS10380.
- MNXM1 + MNXM738702 + MNXM1103847 -> MNXM5 + MNXM734 in the cytosol_7. MNXR173045_c7, encoded by HLX49_RS00765.
- MNXM727276 + MNXM5 + MNXM858 -> MNXM1 + MNXM738702 + MNXM406 in the cytosol_7. MNXR107366_c7, encoded by HLX49_RS00835.
- MNXM1 + MNXM738702 + MNXM731472 -> MNXM5 + MNXM1107410 in the cytosol_7. MNXR152004_c7, encoded by HLX49_RS00980 or HLX49_RS07475.
- MNXM5 + MNXM684 -> 2 MNXM1 + MNXM738702 + MNXM911 in the cytosol_7. MNXR94711_c7, encoded by HLX49_RS06940.
- 4 MNXM1 + MNXM414 -> 4 MNXM13 + MNXM735625 in the cytosol_7. MNXR105140_c7, encoded by HLX49_RS01000 or HLX49_RS00770 or HLX49_RS00710 or HLX49_RS02945 or HLX49_RS06010 or HLX49_RS05990 or HLX49_RS06195 or HLX49_RS12535 or HLX49_RS12975 or HLX49_RS14125 or HLX49_RS14525.
- 3 MNXM735438 + MNXM735625 -> 3 MNXM732620 + MNXM164684 in the cytosol_7. MNXR108712_c7, encoded by HLX49_RS09300.
- MNXM726711 + MNXM164684 -> 2 MNXM1 + MNXM53152 in the cytosol_7. MNXR114626_c7, encoded by HLX49_RS15885 and HLX49_RS15875.
- MNXM1 + MNXM1105732 + MNXM727687 -> MNXM727276 + MNXM13 + MNXM726864 in the cytosol_7. MNXR95854_c7, encoded by HLX49_RS14395.
- MNXM3 + MNXM727276 + MNXM458 -> MNXM1 + MNXM11 + MNXM728294 + MNXM1104300 in the cytosol_7. MNXR147173_c7, encoded by HLX49_RS14030.
- MNXM1 + MNXM738702 + MNXM1104300 -> MNXM727276 + MNXM5 + MNXM1017 in the cytosol_7. MNXR147171_c7_r, encoded by HLX49_RS00585.
- H2O + MNXM8 + MNXM1017 -> 2 MNXM1 + MNXM10 + MNXM458 in the cytosol_7. MNXR95755_c7, encoded by HLX49_RS00080 or HLX49_RS15425.
- MNXM1 + MNXM10 + MNXM728711 -> MNXM8 + MNXM728537 in the cytosol_7. MNXR135781_c7, encoded by HLX49_RS00815 or HLX49_RS06820 or HLX49_RS07370 or HLX49_RS07620 or HLX49_RS08420 or HLX49_RS10385 or HLX49_RS10390.
- MNXM1 + MNXM731940 + MNXM728537 -> MNXM13 + MNXM740696 + MNXM3491 in the cytosol_7. MNXR135714_c7, encoded by HLX49_RS04480.
- MNXM1 + MNXM738702 + MNXM3491 -> MNXM5 + MNXM735183 in the cytosol_7. MNXR152668_c7, encoded by HLX49_RS14085.
- MNXM9 + MNXM5 + MNXM361 -> MNXM1 + MNXM738702 + MNXM1177 in the cytosol_7. MNXR96039_c7, no gene assigned.
- MNXM1 + MNXM738702 + MNXM1177 -> MNXM9 + MNXM5 + MNXM361 in the cytosol_7. MNXR96039_c7_r, encoded by HLX49_RS01000 or HLX49_RS00770 or HLX49_RS00710 or HLX49_RS02945 or HLX49_RS06010 or HLX49_RS05990 or HLX49_RS06195 or HLX49_RS12535 or HLX49_RS12975 or HLX49_RS14125 or HLX49_RS14525.
- MNXM741173 + MNXM361 -> MNXM840 + MNXM20 in the cytosol_7. MNXR97074_c7, encoded by HLX49_RS05505.
- MNXM20 + MNXM741175 -> H2O + MNXM1 + MNXM741173 + MNXM1105060 in the cytosol_7. MNXR147024_c7, encoded by HLX49_RS05270.
- MNXM1 + MNXM3 + MNXM738283 -> MNXM40333 + MNXM733934 in the cytosol_7. MNXR146087_c7, encoded by HLX49_RS06910.
- MNXM9 + MNXM40333 + MNXM1104774 -> MNXM3 + MNXM727276 + MNXM25 in the cytosol_7. MNXR188878_c7_r, encoded by HLX49_RS00895.
- MNXM25 + MNXM232 -> MNXM737340 + MNXM191 in the cytosol_7. MNXR99641_c7, encoded by HLX49_RS09500.
- MNXM1108206 + MNXM737340 -> MNXM1 + MNXM25 + MNXM599 in the cytosol_7. MNXR96093_c7, encoded by HLX49_RS02535.
- MNXM1 + MNXM730898 -> MNXM13 + MNXM373 in the cytosol_7. MNXR103098_c7, encoded by HLX49_RS10180 or HLX49_RS10190.
- MNXM1 + MNXM1104453 + MNXM555 -> MNXM11 + MNXM13 + MNXM1108016 in the cytosol_7. MNXR188515_c7, encoded by HLX49_RS08170.
- MNXM1 + MNXM11 + MNXM728294 + MNXM741305 -> MNXM3 + MNXM1105732 + MNXM89576 in the cytosol_7. MNXR147981_c7_r, encoded by HLX49_RS03730 or HLX49_RS05195.
- MNXM1105732 -> MNXM1105731 in the cytosol_7. MNXR95693_c7, encoded by HLX49_RS06005.
- MNXM3 + 2 MNXM1105731 -> MNXM1 + MNXM9 + MNXM1104679 + MNXM40333 in the cytosol_7. MNXR190644_c7, encoded by HLX49_RS02930.
- MNXM1104679 + MNXM3 + MNXM739165 -> MNXM1 + MNXM9 + MNXM40333 + MNXM740296 in the cytosol_7. MNXR151761_c7, encoded by HLX49_RS08410.
- MNXM1 + MNXM1455 -> H2O + MNXM13 + MNXM730763 in the cytosol_7. MNXR145290_c7, encoded by HLX49_RS06040.
- MNXM730763 -> MNXM735090 + MNXM739946 in the cytosol_7. MNXR151536_c7, encoded by HLX49_RS00855 and HLX49_RS05975.
- MNXM737787 + MNXM735090 -> H2O + MNXM741553 in the cytosol_7. MNXR146597_c7, encoded by HLX49_RS01000 or HLX49_RS00770 or HLX49_RS00710 or HLX49_RS02945 or HLX49_RS06010 or HLX49_RS05990 or HLX49_RS06195 or HLX49_RS12535 or HLX49_RS12975 or HLX49_RS14125 or HLX49_RS14525.
- MNXM735438 + MNXM741553 -> MNXM727853 in the cytosol_7. MNXR146593_c7, encoded by HLX49_RS01000 or HLX49_RS02945 or HLX49_RS06010 or HLX49_RS05990 or HLX49_RS06195 or HLX49_RS12535 or HLX49_RS12975 or HLX49_RS14125 or HLX49_RS14525.
- H2O + MNXM727853 -> MNXM1 + MNXM39 + MNXM733142 in the cytosol_7. MNXR153575_c7, encoded by HLX49_RS13005 or HLX49_RS16250.
- 2 H2O + MNXM1 + MNXM5613 -> MNXM729302 + MNXM733981 in the cytosol_7. MNXR145813_c7, encoded by HLX49_RS04190.
- 2 MNXM3 + MNXM729302 + MNXM60 -> 2 MNXM1 + MNXM9 + 2 MNXM40333 + MNXM138 in the cytosol_7. MNXR96486_c7, encoded by HLX49_RS03040 or HLX49_RS09490.
- MNXM138 + MNXM741175 -> MNXM1 + MNXM9 + MNXM732471 in the cytosol_7. MNXR102137_c7, encoded by HLX49_RS14445.
- MNXM1 + MNXM738702 + MNXM735438 + MNXM889 -> H2O + MNXM5 + MNXM5247 in the cytosol_7. MNXR148233_c7, encoded by HLX49_RS01000 or HLX49_RS00770 or HLX49_RS00710 or HLX49_RS02945 or HLX49_RS06010 or HLX49_RS05990 or HLX49_RS06195 or HLX49_RS12535 or HLX49_RS12975 or HLX49_RS14125 or HLX49_RS14525.
- MNXM1 + MNXM738702 + MNXM735438 + MNXM5247 -> H2O + MNXM5 + MNXM1064 in the cytosol_7. MNXR148260_c7, encoded by HLX49_RS00580 or HLX49_RS03045 or HLX49_RS09485 or HLX49_RS10375.
- MNXM735438 + MNXM1064 -> MNXM1 + MNXM728369 in the cytosol_7. MNXR152650_c7, encoded by HLX49_RS08410.
- MNXM1 + MNXM738702 + MNXM735438 + MNXM2330 -> H2O + MNXM5 + MNXM1064 in the cytosol_7. MNXR108257_c7, encoded by HLX49_RS09310.
- H2O + MNXM5 + MNXM735171 -> MNXM1 + MNXM741173 + MNXM738702 + MNXM741240 in the cytosol_7. MNXR146360_c7, encoded by HLX49_RS07075.
- MNXM1 + MNXM738702 + MNXM735438 + MNXM828 -> H2O + MNXM5 + MNXM1064 in the cytosol_7. MNXR134371_c7, encoded by HLX49_RS02945 or HLX49_RS06010 or HLX49_RS05990 or HLX49_RS06195 or HLX49_RS12535 or HLX49_RS12975 or HLX49_RS14125.
- MNXM5 + MNXM602 -> MNXM1 + MNXM738702 + MNXM611 in the cytosol_7. MNXR104378_c7, encoded by HLX49_RS00185.
- MNXM1 + MNXM1104266 + MNXM733969 -> MNXM26 + MNXM725881 in the cytosol_7. MNXR108502_c7, encoded by HLX49_RS03160.
- MNXM3 + MNXM26 -> MNXM11 + MNXM1103443 in the cytosol_7. MNXR189032_c7, encoded by HLX49_RS00895.
- MNXM1 + MNXM11 + MNXM728294 + MNXM741231 -> MNXM3 + MNXM739527 + MNXM90751 in the cytosol_7. MNXR153020_c7_r, encoded by HLX49_RS01740 or HLX49_RS16955.
- 2 H2O + MNXM3 + MNXM722719 -> MNXM1 + MNXM9 + MNXM40333 + MNXM741173 in the cytosol_7. MNXR138674_c7, encoded by HLX49_RS07940.
- MNXM1 + MNXM1104266 + MNXM1101251 -> MNXM26 + MNXM3159 in the cytosol_7. MNXR108580_c7, encoded by HLX49_RS03365.
- MNXM26 + MNXM1103802 -> MNXM1104266 + MNXM729595 in the cytosol_7. MNXR190492_c7, encoded by HLX49_RS05890 or HLX49_RS07620 or HLX49_RS08420 or HLX49_RS11070.
- MNXM1104266 + MNXM1093479 -> MNXM727276 + MNXM1104685 in the cytosol_7. MNXR190501_c7, encoded by HLX49_RS00815 or HLX49_RS06820 or HLX49_RS07620 or HLX49_RS10385.
- MNXM727276 + MNXM1104685 -> MNXM1104266 + MNXM1093479 in the cytosol_7. MNXR190501_c7_r, encoded by HLX49_RS16740.
- MNXM1104266 + MNXM1104283 -> MNXM727276 + MNXM1104713 in the cytosol_7. MNXR190505_c7, encoded by (HLX49_RS03865 or HLX49_RS16320) and HLX49_RS08250 and HLX49_RS09775.
- MNXM727276 + MNXM1104713 -> MNXM1104266 + MNXM1104283 in the cytosol_7. MNXR190505_c7_r, encoded by HLX49_RS07690.
- MNXM1104266 + MNXM1092836 -> MNXM727276 + MNXM1104695 in the cytosol_7. MNXR190103_c7, encoded by HLX49_RS03040 or HLX49_RS09490.
- MNXM1 + MNXM10 + MNXM1104695 -> MNXM8 + MNXM1104711 in the cytosol_7. MNXR188205_c7_r, encoded by HLX49_RS01000 or HLX49_RS00770 or HLX49_RS00710 or HLX49_RS02945 or HLX49_RS06010 or HLX49_RS05990 or HLX49_RS06195 or HLX49_RS12535 or HLX49_RS12975 or HLX49_RS14125 or HLX49_RS14525.
- MNXM1104711 -> H2O + MNXM1104661 in the cytosol_7. MNXR153439_c7, encoded by HLX49_RS02455.